One subsystem of Path2Models BMID000000141440, a genome-scale metabolic model of Archaeoglobus profundus (strain DSM 5631 / JCM 9629 / NBRC 100127 / Av18): 21 reactions and 28 genes.
The model assigns no subsystems; reactions are grouped by the KEGG pathway of their KEGG reaction, so a group may be only a fragment of its pathway. Arrows are two-way because the pipeline did not curate directions.

- H2O + L-glutamine zwitterion + 5-phosphoribosyl diphosphate <=> diphosphate(3-) + 5-phosphonato-D-ribosylaminium(1-) + L-glutamate in the intracellular. 5-phosphoribosylamine:diphosphate phospho-alpha-D-ribosyltransferase (glutamate-amidating) (EC 2.4.2.14), encoded by purF [Arcpr_0992] or MetaCyc_GJI1_1022_MONOMER.
- H2O + 2 ATP + L-glutamine zwitterion + bicarbonate <=> 2 H(+) + carbamoyl phosphate(2-) + 2 ADP + L-glutamate + phosphate in the intracellular. hydrogen-carbonate:L-glutamine amido-ligase (ADP-forming, carbamate-phosphorylating) (EC 6.3.5.5), encoded by carB [Arcpr_0660] or carA [Arcpr_0661] or MetaCyc_GJI1_677_MONOMER or MetaCyc_GJI1_678_MONOMER.
- H(+) + N-carbamoyl-L-aspartate(2-) + phosphate <=> carbamoyl phosphate(2-) + L-aspartate(1-) in the intracellular. carbamoyl-phosphate:L-aspartate carbamoyltransferase (EC 2.1.3.2), encoded by pyrI [Arcpr_1117] or pyrB [Arcpr_1118] or MetaCyc_GJI1_1155_MONOMER or MetaCyc_GJI1_1156_MONOMER.
- H(+) + IMP(2-) + L-aspartate(1-) + GTP <=> 2 H(+) + GDP(2-) + N(6)-(1,2-dicarboxylatoethyl)-AMP(4-) + phosphate in the intracellular. IMP:L-aspartate ligase (GDP-forming) (EC 6.3.4.4), encoded by ARCPR_RS02430 [Arcpr_0484] or MetaCyc_GJI1_500_MONOMER.
- AMP + fumarate(2-) <=> N(6)-(1,2-dicarboxylatoethyl)-AMP(4-) in the intracellular. N6-(1,2-dicarboxyethyl)AMP AMP-lyase (fumarate-forming) (EC 4.3.2.2), encoded by purB [Arcpr_1292] or MetaCyc_GJI1_1337_MONOMER.
- H2O + ATP + L-glutamine zwitterion + L-aspartate(1-) <=> H(+) + diphosphate(3-) + AMP + L-asparagine zwitterion + L-glutamate in the intracellular. L-aspartate:L-glutamine amido-ligase (AMP-forming) (EC 6.3.5.4), encoded by ARCPR_RS00365 [Arcpr_0075] or MetaCyc_GJI1_77_MONOMER.
- H(+) + diphosphate(3-) + AMP + L-asparagine zwitterion <=> NH4(+) + ATP + L-aspartate(1-) in the intracellular. L-aspartate:ammonia ligase (AMP-forming) (EC 6.3.1.1, 6.3.5.4), encoded by ARCPR_RS00365 [Arcpr_0075] or MetaCyc_GJI1_77_MONOMER.
- D-aspartate(1-) <=> L-aspartate(1-) in the intracellular. aspartate racemase (EC 5.1.1.13), encoded by ARCPR_RS00845 [Arcpr_0170] or MetaCyc_GJI1_175_MONOMER.
- oxaloacetate + L-glutamate <=> 2-oxoglutarate + L-aspartate(1-) in the intracellular. L-Aspartate:2-oxoglutarate aminotransferase (EC 2.6.1.1), encoded by ARCPR_RS02650 [Arcpr_0528] or ARCPR_RS07190 [Arcpr_1434].
- H(+) + NADH(2-) + 2-oxoglutarate + L-glutamine zwitterion <=> NAD(+) + 2 L-glutamate in the intracellular. L-glutamate:NAD+ oxidoreductase (transaminating) (EC 1.4.1.14), encoded by ARCPR_RS02650 [Arcpr_0528] or ARCPR_RS07190 [Arcpr_1434] or ARCPR_RS00365 [Arcpr_0075].
- H(+) + L-glutamine zwitterion + ADP + phosphate <=> NH4(+) + ATP + L-glutamate in the intracellular. L-Glutamate:ammonia ligase (ADP-forming) (EC 6.3.1.2), encoded by glnA [Arcpr_0382] or MetaCyc_GJI1_395_MONOMER.
- H2O + L-glutamine zwitterion <=> NH4(+) + L-glutamate in the intracellular. L-Glutamine amidohydrolase (EC 1.4.1.13, 1.4.7.1, 3.5.1.2, 3.5.1.38, 4.3.3.6, 6.3.5.4, 6.3.5.5), encoded by glnA [Arcpr_0382] or MetaCyc_GJI1_77_MONOMER or MetaCyc_GJI1_394_MONOMER or MetaCyc_GJI1_677_MONOMER or MetaCyc_GJI1_678_MONOMER.
- L-glutamine zwitterion + beta-D-fructofuranose 6-phosphate(2-) <=> 2-ammonio-2-deoxy-D-glucopyranose 6-phosphate(1-) + L-glutamate in the intracellular. L-glutamine:D-fructose-6-phosphate isomerase (deaminating) (EC 2.6.1.16), encoded by cobB [Arcpr_0796].
- H(+) + 2-oxoglutarate + L-glutamine zwitterion + NADPH <=> NADP(+) + 2 L-glutamate in the intracellular. L-Glutamate:NADP+ oxidoreductase (transaminating) (EC 1.4.1.13), encoded by ARCPR_RS02650 [Arcpr_0528] or ARCPR_RS07190 [Arcpr_1434] or ARCPR_RS00365 [Arcpr_0075].
- H2O + NAD(+) + L-glutamate <=> H(+) + NADH(2-) + NH4(+) + 2-oxoglutarate in the intracellular. L-glutamate:NAD+ oxidoreductase (deaminating) (EC 1.4.1.2, 1.4.1.3, 1.4.1.4), encoded by ARCPR_RS02650 [Arcpr_0528] or ARCPR_RS07190 [Arcpr_1434].
- H2O + NADP(+) + L-glutamate <=> H(+) + NH4(+) + 2-oxoglutarate + NADPH in the intracellular. L-Glutamate:NADP+ oxidoreductase (deaminating) (EC 1.4.1.13, 1.4.1.2, 1.4.1.3, 1.4.1.4), encoded by ARCPR_RS02650 [Arcpr_0528] or ARCPR_RS07190 [Arcpr_1434].
- pyruvate + L-glutamate <=> 2-oxoglutarate + L-alanine zwitterion in the intracellular. L-Alanine:2-oxoglutarate aminotransferase (EC 2.6.1.2), encoded by ARCPR_RS02650 [Arcpr_0528] or ARCPR_RS07190 [Arcpr_1434].
- NH4(+) + L-aspartate(1-) <=> L-asparagine zwitterion + H2O in the intracellular. L-Asparagine amidohydrolase (EC 3.5.1.1, 3.5.1.38, 3.5.5.4), encoded by ARCPR_RS00365 [Arcpr_0075].
- 3 H(+) + carbamoyl phosphate(2-) + 2 ADP + phosphate <=> CO(2) + NH4(+) + H2O + 2 ATP in the intracellular. Carbon-dioxide:ammonia ligase (ADP-forming,carbamate-phosphorylating) (EC 6.3.4.16), encoded by MetaCyc_GJI1_677_MONOMER or MetaCyc_GJI1_678_MONOMER.
- H(+) + diphosphate(3-) + AMP + (N(omega)-L-arginino)succinate(1-) <=> L-citrulline zwitterion + ATP + L-aspartate(1-) in the intracellular. L-Citrulline:L-aspartate ligase (AMP-forming) (EC 6.3.4.5), encoded by ARCPR_RS07855 [Arcpr_1571] or MetaCyc_GJI1_1620_MONOMER.
- L-argininium(1+) + fumarate(2-) <=> (N(omega)-L-arginino)succinate(1-) in the intracellular. 2-(Nomega-L-arginino)succinate arginine-lyase (fumarate-forming) (EC 4.3.2.1), encoded by argH [Arcpr_0227] or MetaCyc_GJI1_233_MONOMER.

Subsystem: Alanine, aspartate and glutamate metabolism